Glutathione metabolism in an organism or community that the file does not name
Subsystem of bin32.fa_assembly.RAST.mdl (vicru93/Community-scale-metabolic-modelling-in-AD), a genome-scale metabolic model of an organism or community that the file does not name. It holds 3 reactions and 4 genes.
The model file names no subsystems; reactions are grouped by the subsystem or pathway that their identifiers have in BiGG, VMH, KEGG or MetaCyc, so a group may be only a fragment of its pathway.

1. L-cysteinylglycine dipeptidase, EC 3.4.11.1, 3.4.11.23, 3.4.13.-, 3.4.11.2, 3.4.13.18
   H2O + Cys-Gly ⇌ Glycine + L-Cysteine  (cytosol)
   Genes: bin32.fa_assembly.RAST.CDS.1065_mRNA and bin32.fa_assembly.RAST.CDS.1065

2. glutathione gamma-glutamylaminopeptidase, EC 2.3.2.2, 3.4.19.13
   L-Glutamate + Cys-Gly → H2O + GSH  (cytosol)

3. Glutathione:hydrogen-peroxide oxidoreductase, EC 1.11.1.9
   H2O2 + 2 GSH → 2 H2O + Oxidized glutathione  (cytosol)
   Genes: bin32.fa_assembly.RAST.CDS.376 and bin32.fa_assembly.RAST.CDS.1277

Genes: bin32.fa_assembly.RAST.CDS.1065_mRNA, bin32.fa_assembly.RAST.CDS.1065, bin32.fa_assembly.RAST.CDS.376, bin32.fa_assembly.RAST.CDS.1277